# Cardiolipin Biosynthesis CL(a-13:0/i-16:0/i-18:0/a-17:0)[rac] (SMP0440102)

Organism: Homo sapiens
Category: Metabolite Pathway / Metabolic

## Summary
Cardiolipin (CL) is an important component of the inner mitochondrial membrane where it constitutes about 20% of the total lipid composition. It is essential for the optimal function of numerous enzymes that are involved in mitochondrial energy metabolism (Wikipedia). Cardiolipin biosynthesis occurs mainly in the mitochondria, but there also exists an alternative synthesis route for CDP-diacylglycerol that takes place in the endoplasmic reticulum. This second route may supplement this pathway. All membrane-localized enzymes are coloured dark green in the image. First, dihydroxyacetone phosphate (or glycerone phosphate) from glycolysis is used by the cytosolic enzyme glycerol-3-phosphate dehydrogenase [NAD(+)] to synthesize sn-glycerol 3-phosphate. Second, the mitochondrial outer membrane enzyme glycerol-3-phosphate acyltransferase esterifies an acyl-group to the sn-1 position of sn-glycerol 3-phosphate to form 1-acyl-sn-glycerol 3-phosphate (lysophosphatidic acid or LPA). Third, the enzyme 1-acyl-sn-glycerol-3-phosphate acyltransferase converts LPA into phosphatidic acid (PA or 1,2-diacyl-sn-glycerol 3-phosphate) by esterifying an acyl-group to the sn-2 position of the glycerol backbone. PA is then transferred to the inner mitochondrial membrane to continue cardiolipin synthesis. Fourth, magnesium-dependent phosphatidate cytidylyltransferase catalyzes the conversion of PA into CDP-diacylglycerol. Fifth, CDP-diacylglycerol--glycerol-3-phosphate 3-phosphatidyltransferase synthesizes phosphatidylglycerophosphate (PGP). Sixth, phosphatidylglycerophosphatase and protein-tyrosine phosphatase dephosphorylates PGP to form phosphatidylglycerol (PG). Last, cardiolipin synthase catalyzes the synthesis of cardiolipin by transferring a phosphatidyl group from a second CDP-diacylglycerol to PG. It requires a divalent metal cation cofactor.

## References
PMID 16678169, PMID 21173190, PMID 22409430, PMID 16460752, PMID 24549054, PMID 7772607, PMID 14702039, PMID 17974005